Cell wall biosynthesis in Campylobacter jejuni subsp jejuni S3
Subsystem of AGORA2 Campylobacter jejuni subsp jejuni S3, a genome-scale metabolic model of Campylobacter jejuni subsp jejuni S3, version 2.01. It holds 25 reactions and 29 genes.

1. R07384 (CDPEAS)
   CMP + 2 H+ + Plasmenylethanolamine ⇌ 1-Alkenyl-2-acylglycerol + CDP-ethanolamine(1-)  (cytosol)
   Genes: CJS3_RS02115 or WP_002858494.1

2. Ethanolamine ammonia-lyase (ETHAAL), EC 4.3.1.7
   Ethanolamine → Acetaldehyde + Ammonium  (cytosol)
   Genes: WP_041176767.1 or WP_002867167.1 or WP_002857713.1 or CJS3_RS07320 or CJS3_RS00110

3. glucosamine-1-phosphate N-acetyltransferase (G1PACT), EC 2.3.1.157
   Acetyl-CoA + D-Glucosamine 1-phosphate → N-Acetyl-D-glucosamine 1-phosphate + CoA + H+  (cytosol)
   Genes: 718271.4.862_5_4.peg

4. glutamine synthetase (uaaAgld) (GLNSP1), EC 6.3.1.2
   ATP + Ammonium + Undecaprenyl-diphospho-N-acetylmuramoyl-(N-acetylglucosamine)-L-alanyl-D-glutamyl-L-lysyl-D-alanyl-D-alanine → ADP + H+ + phosphate + Undecaprenyl-diphospho-N-acetylmuramoyl-(N-acetylglucosamine)-L-alanyl-D-glutaminyl-L-lysyl-D-alanyl-D-alanine  (cytosol)
   Genes: CJS3_RS03710

5. Hexadecanoyl(palmitoyl)-glycerol-3-phosphate O-acyltransferase (HDG3PACT)
   Glycerol 3-phosphate + fa6coa,Iso-C16:0 CoA Isohexadecanoyl-CoA ⇌ 1-hexadecanoyl-sn-glycerol 3-phosphate + CoA  (cytosol)
   Genes: WP_002867769.1 or (CJS3_RS01565 and CJS3_RS01720)

6. phosphoglucosamine mutase (PGAMT), EC 5.4.2.10
   D-Glucosamine 1-phosphate ⇌ D-Glucosamine 6-phosphate  (cytosol)
   Genes: 718271.4.1492_3.peg or 718271.4.348_3.peg

7. Stearoyl-glycerol-3-phosphate O-acyltransferase (SGAT)
   Glycerol 3-phosphate + Stearoyl-CoA (n-C18:0CoA) → 1-octadecanoyl-sn-glycerol 3-phosphate + CoA  (cytosol)
   Genes: WP_002867769.1 or (CJS3_RS01565 and CJS3_RS01720)

8. Tetradecanoyl-CoA(myristoyl)-glycerol-3-phosphate O-acyltransferase (TDG3PACT)
   Glycerol 3-phosphate + Tetradecanoyl-CoA (n-C14:0CoA) ⇌ 1-tetradecanoyl-sn-glycerol 3-phosphate + CoA  (cytosol)
   Genes: WP_002867769.1 or (CJS3_RS01565 and CJS3_RS01720)

9. DTDP-4-Dehydrorhamnose 3, 5-Epimerase (TDPDRE), EC 5.1.3.13
   dTDP-4-dehydro-6-deoxy-alpha-D-glucose(2-) → dTDP-4-dehydro-6-deoxy-L-mannose(2-)  (cytosol)

10. UDP-N-acetylenolpyruvoylglucosamine reductase (UAPGR), EC 1.1.1.158
   H+ + NADPH + UDP-N-acetyl-3-O-(1-carboxyvinyl)-D-glucosamine → NADP+ + UDP-N-acetylmuramate  (cytosol)
   Genes: WP_002867526.1 or CJS3_RS08690

11. UDP-N-acetylmuramoyl-L-alanine synthetase (UAMAS), EC 6.3.2.8
   L-alanine + ATP + UDP-N-acetylmuramate → ADP + H+ + phosphate + UDP-N-acetylmuramoyl-L-alanine  (cytosol)
   Genes: CJS3_RS05440

12. UDP-N-acetylmuramoyl-L-alanyl-D-glutamate synthetase (UAMAGS), EC 6.3.2.9
   ATP + D-Glutamate + UDP-N-acetylmuramoyl-L-alanine → ADP + H+ + phosphate + UDP-N-acetylmuramoyl-L-alanyl-D-glutamate  (cytosol)
   Genes: WP_002867629.1 or CJS3_RS02110

13. UDP-N-acetylmuramoyl-L-alanyl-D-glutamate:L-lysine ligase (AMAGLL)
   ATP + L-lysine + UDP-N-acetylmuramoyl-L-alanyl-D-glutamate ⇌ ADP + H+ + phosphate + UDP-N-acetylmuramoyl-L-alanyl-alpha-D-glutamyl-L-lysine  (cytosol)
   Genes: CJS3_RS06165 or WP_002860439.1

14. UDP-N-acetylmuramoyl-L-alanyl-D-glutamyl-meso-2,6-diaminopimelate synthetase (UAAGDS), EC 6.3.2.13
   meso-2,6-Diaminoheptanedioate + ATP + UDP-N-acetylmuramoyl-L-alanyl-D-glutamate → ADP + H+ + phosphate + UDP-N-acetylmuramoyl-L-alanyl-D-gamma-glutamyl-meso-2,6-diaminopimelate  (cytosol)
   Genes: CJS3_RS08490

15. UDP-N-acetylmuramoyl-L-alanyl-D-glutamyl-meso-2,6-diaminopimeloyl-D-alanyl-D-alanine synthetase (UGMDDS), EC 6.3.2.15
   D-Alanyl-D-alanine + ATP + UDP-N-acetylmuramoyl-L-alanyl-D-gamma-glutamyl-meso-2,6-diaminopimelate → ADP + H+ + phosphate + UDP-N-acetylmuramoyl-L-alanyl-D-glutamyl-meso-2,6-diaminopimeloyl-D-alanyl-D-alanine  (cytosol)

16. phospho-N-acetylmuramoyl-pentapeptide-transferase (meso-2,6-diaminopimelate) (PAPPT3), EC 2.7.8.13
   Undecaprenyl phosphate + UDP-N-acetylmuramoyl-L-alanyl-D-glutamyl-meso-2,6-diaminopimeloyl-D-alanyl-D-alanine → Undecaprenyl-diphospho-N-acetylmuramoyl-L-alanyl-D-glutamyl-meso-2,6-diaminopimeloyl-D-alanyl-D-alanine + UMP  (cytosol)
   Genes: WP_002858494.1 or CJS3_RS02115

17. UDP-N-acetylglucosamine-N-acetylmuramyl-(pentapeptide)pyrophosphoryl-undecaprenol N-acetylglucosamine transferase (UAGPT3), EC 2.4.1.227
   UDP-N-acetyl-alpha-D-glucosamine(2-) + Undecaprenyl-diphospho-N-acetylmuramoyl-L-alanyl-D-glutamyl-meso-2,6-diaminopimeloyl-D-alanyl-D-alanine → H+ + Undecaprenyl-diphospho-N-acetylmuramoyl-(N-acetylglucosamine)-L-ala-D-glu-meso-2,6-diaminopimeloyl-D-ala-D-ala + UDP  (cytosol)
   Genes: WP_011049873.1 or CJS3_RS05365

18. glutamine synthetase (uaagmda) (GLNSP3), EC 6.3.1.2
   ATP + Ammonium + Undecaprenyl-diphospho-N-acetylmuramoyl-(N-acetylglucosamine)-L-ala-D-glu-meso-2,6-diaminopimeloyl-D-ala-D-ala → ADP + H+ + phosphate + Undecaprenyl-diphospho-N-acetylmuramoyl-(N-acetylglucosamine)-L-alanyl-D-glutaminyl-meso-2,6-diaminopimeloyl-D-alanyl-D-alanine  (cytosol)
   Genes: CJS3_RS03710

19. Peptidoglycan subunit synthesis (PEPGLY)
   Peptidoglycan polymer (n-1 subunits) + H+ + Undecaprenyl-diphospho-N-acetylmuramoyl-(N-acetylglucosamine)-L-ala-D-glu-meso-2,6-diaminopimeloyl-D-ala-D-ala → Peptidoglycan polymer (n subunits) + CO2 + Undecaprenyl diphosphate  (cytosol)
   Genes: CJS3_RS02515

20. undecaprenyl-diphosphatase (UDCPDP), EC 3.6.1.27
   H2O + Undecaprenyl diphosphate → H+ + phosphate + Undecaprenyl phosphate  (cytosol)
   Genes: CJS3_RS01015 or WP_002854708.1

21. phospho-N-acetylmuramoyl-pentapeptide-transferase (gamma-glutamate) (PAPPT2), EC 2.7.8.13
   UDP-N-acetylmuramoyl-L-alanyl-gamma-D-glutamyl-L-lysyl-D-alanyl-D-alanine + Undecaprenyl phosphate → Undecaprenyl-diphospho-N-acetylmuramoyl-L-alanyl-gamma-D-glutamyl-L-lysyl-D-alanyl-D-alanine + UMP  (cytosol)
   Genes: CJS3_RS02115 or WP_002858494.1

22. UDP-N-acetylglucosamine-N-acetylmuramyl-(pentapeptide)pyrophosphoryl-undecaprenol N-acetylglucosamine transferase (UAGPT2), EC 2.4.1.227
   Undecaprenyl-diphospho-N-acetylmuramoyl-L-alanyl-gamma-D-glutamyl-L-lysyl-D-alanyl-D-alanine + UDP-N-acetyl-alpha-D-glucosamine(2-) → H+ + Undecaprenyl-diphospho-N-acetylmuramoyl-(N-acetylglucosamine)-L-alanyl-gamma-D-glutamyl-L-lysyl-D-alanyl-D-alanine + UDP  (cytosol)
   Genes: WP_011049873.1 or CJS3_RS05365

23. glutamine synthetase (uaaGgla) (GLNSP2), EC 6.3.1.2
   ATP + Ammonium + Undecaprenyl-diphospho-N-acetylmuramoyl-(N-acetylglucosamine)-L-alanyl-gamma-D-glutamyl-L-lysyl-D-alanyl-D-alanine → ADP + H+ + phosphate + Undecaprenyl-diphospho-N-acetylmuramoyl-(N-acetylglucosamine)-L-alanyl-D-isoglutaminyl-L-lysyl-D-alanyl-D-alanine  (cytosol)
   Genes: CJS3_RS03710

24. Undecaprenyl diphosphate synthase (UDCPDPS), EC 2.5.1.31
   Farnesyl diphosphate + 8 Isopentenyl diphosphate → 8 Diphosphate + Undecaprenyl diphosphate  (cytosol)
   Genes: CJS3_RS04290

25. URFGTT, EC 2.1.1.-
   2-Octaprenyl-6-methoxy-1,4-benzoquinone + S-Adenosyl-L-methionine → 2-Octaprenyl-3-methyl-6-methoxy-1,4-benzoquinone + S-Adenosyl-L-homocysteine + H+  (cytosol)
   Genes: 718271.4.309_13.peg

Genes: CJS3_RS06165, WP_002860439.1, CJS3_RS02115, WP_002858494.1, WP_041176767.1, WP_002867167.1, WP_002857713.1, CJS3_RS07320, CJS3_RS00110, 718271.4.862_5_4.peg, CJS3_RS03710, WP_002867769.1, CJS3_RS01565, CJS3_RS01720, CJS3_RS02515, 718271.4.1492_3.peg, 718271.4.348_3.peg, CJS3_RS08490, WP_011049873.1, CJS3_RS05365, WP_002867629.1, CJS3_RS02110, CJS3_RS05440, WP_002867526.1, CJS3_RS08690, CJS3_RS01015, WP_002854708.1, CJS3_RS04290, 718271.4.309_13.peg